SRR9275414.asm1 (Gibbons-Lab/2021_microbiome_course_data): Cell Envelope Biosynthesis
Organism: an organism or community that the file does not name
48 reactions and 36 genes.
The model file names no subsystems; reactions are grouped by the subsystem or pathway that their identifiers have in BiGG, VMH, KEGG or MetaCyc, so a group may be only a fragment of its pathway.

- (R)-3-Hydroxyoctanoyl-[acyl-carrier protein] => H2O + Trans-Oct-2-enoyl-[acyl-carrier protein] in the cytosol. 3-hydroxyacyl-[acyl-carrier-protein] dehydratase (n-C8:0) (EC 2.3.1.-, 2.3.1.85, 2.3.1.86, 4.2.1.58, 4.2.1.59, 4.2.1.61), encoded by k79_1168_224. KEGG R04537; MetaNetX MNXR94888.
- H+ + NADH + Trans-Oct-2-enoyl-[acyl-carrier protein] => NAD+ + Octanoyl-ACP (n-C8:0ACP) in the cytosol. Enoyl-[acyl-carrier-protein] reductase (NADH) (n-C8:0) (EC 2.3.1.-), encoded by k79_211_56. MetaNetX MNXR97867.
- H2O + Octanoyl-ACP (n-C8:0ACP) => Acyl carrier protein + H+ + Octanoate (n-C8:0) in the cytosol. Fatty-acyl-ACP hydrolase (EC 3.1.2.21), encoded by k79_641_7. MetaNetX MNXR99125.
- Acyl carrier protein + ATP + Tetradecenoate (n-C14:1) => AMP + Diphosphate + Cis-tetradec-7-enoyl-[acyl-carrier protein] (n-C14:1) in the cytosol. Acyl-[acyl-carrier-protein] synthetase  (n-C14:1) (EC 6.2.1.20), encoded by k79_1147_82 or k79_519_47 or (k79_1147_82 and k79_424_3). MetaNetX MNXR95141.
- H2O + Cis-tetradec-7-enoyl-[acyl-carrier protein] (n-C14:1) => Acyl carrier protein + H+ + Tetradecenoate (n-C14:1) in the cytosol. Fatty-acyl-ACP hydrolase (EC 3.1.2.14), encoded by k79_641_7. MetaNetX MNXR99093.
- Acyl carrier protein + ATP + Hexadecenoate (n-C16:1) => AMP + Cis-hexadec-9-enoyl-[acyl-carrier protein] (n-C16:1) + Diphosphate in the cytosol. Acyl-[acyl-carrier-protein] synthetase  (n-C16:1), encoded by k79_1147_82 or k79_519_47 or (k79_1147_82 and k79_424_3). MetaNetX MNXR95143.
- H2O + Cis-hexadec-9-enoyl-[acyl-carrier protein] (n-C16:1) => Acyl carrier protein + H+ + Hexadecenoate (n-C16:1) in the cytosol. Fatty-acyl-ACP hydrolase (EC 3.1.2.14), encoded by k79_641_7. MetaNetX MNXR99103.
- Acyl carrier protein + ATP + Dodecanoate (n-C12:0) => AMP + Dodecanoyl-ACP (n-C12:0ACP) + Diphosphate in the cytosol. Acyl-[acyl-carrier-protein] synthetase  (n-C12:0) (EC 6.2.1.), encoded by k79_1147_82 or k79_519_47 or (k79_1147_82 and k79_424_3). MetaNetX MNXR95146.
- Dodecanoyl-ACP (n-C12:0ACP) + H2O => Acyl carrier protein + Dodecanoate (n-C12:0) + H+ in the cytosol. Fatty-acyl-ACP hydrolase (EC 3.1.2.21), encoded by k79_641_7. MetaNetX MNXR99087.
- Acyl carrier protein + ATP + Octanoate (n-C8:0) => AMP + Octanoyl-ACP (n-C8:0ACP) + Diphosphate in the cytosol. Acyl-[acyl-carrier-protein] synthetase  (n-C8:0) (EC 6.2.1.), encoded by k79_1147_82 or k79_519_47 or (k79_1147_82 and k79_424_3). MetaNetX MNXR95148.
- 2 D-Alanine + ATP <=> ADP + D-Alanyl-D-alanine + H+ + Phosphate in the cytosol. D-alanine-D-alanine ligase (reversible) (EC 6.3.2.4), encoded by k79_522_7. Rhea 11224, 11225; KEGG R01150; MetaNetX MNXR95678.
- D-Alanyl-D-alanine + ATP + UDP-N-acetylmuramoyl-L-alanyl-D-gamma-glutamyl-meso-2,6-diaminopimelate => ADP + H+ + Phosphate + UDP-N-acetylmuramoyl-L-alanyl-D-glutamyl-meso-2,6-diaminopimeloyl-D-alanyl-D-alanine in the cytosol. UDP-N-acetylmuramoyl-L-alanyl-D-glutamyl-meso-2,6-diaminopimeloyl-D-alanyl-D-alanine synthetase (EC 6.3.2.10), encoded by k79_1168_137 or k79_1263_17. MetaNetX MNXR105094.
- Undecaprenyl phosphate + UDP-N-acetylmuramoyl-L-alanyl-D-glutamyl-meso-2,6-diaminopimeloyl-D-alanyl-D-alanine => Undecaprenyl-diphospho-N-acetylmuramoyl-L-alanyl-D-glutamyl-meso-2,6-diaminopimeloyl-D-alanyl-D-alanine + UMP in the cytosol. Phospho-N-acetylmuramoyl-pentapeptide-transferase (meso-2,6-diaminopimelate) (EC 2.7.8.13), encoded by k79_946_5. MetaNetX MNXR102373.
- UDP-N-acetyl-D-glucosamine + Undecaprenyl-diphospho-N-acetylmuramoyl-L-alanyl-D-glutamyl-meso-2,6-diaminopimeloyl-D-alanyl-D-alanine => H+ + Undecaprenyl-diphospho-N-acetylmuramoyl-(N-acetylglucosamine)-L-ala-D-glu-meso-2,6-diaminopimeloyl-D-ala-D-ala + UDP in the cytosol. UDP-N-acetylglucosamine-N-acetylmuramyl-(pentapeptide)pyrophosphoryl-undecaprenol N-acetylglucosamine transferase (EC 2.4.1.227), encoded by k79_946_2. Rhea 31227, 31228; KEGG R05032, R06174; MetaNetX MNXR139325.
- ATP [cytosol] + CoA [cytosol] + Decanoate (n-C10:0) [periplasm] + H+ [periplasm] => AMP [cytosol] + Decanoyl-CoA (n-C10:0CoA) [cytosol] + H+ [cytosol] + Diphosphate [cytosol]. Fatty-acid-CoA ligase (decanoate transport via vectoral Co-A coupling), encoded by k79_424_3 or k79_472_33 or k79_472_46 or k79_519_47 or k79_522_28. MetaNetX MNXR99142.
- Decanoyl-CoA (n-C10:0CoA) + H2O => CoA + Decanoate (n-C10:0) + H+ in the cytosol. Fatty-acid-CoA thioesterase (decanoate) (EC 3.1.2.2), no gene assigned. MetaNetX MNXR99127.
- ATP [cytosol] + CoA [cytosol] + Dodecanoate (n-C12:0) [periplasm] + H+ [periplasm] => AMP [cytosol] + Dodecanoyl-CoA (n-C12:0CoA) [cytosol] + H+ [cytosol] + Diphosphate [cytosol]. Fatty-acid-CoA ligase (dodecanoate transport via vectoral Co-A coupling), encoded by k79_424_3 or k79_472_33 or k79_472_46 or k79_519_47 or k79_522_28. MetaNetX MNXR99144.
- Dodecanoyl-CoA (n-C12:0CoA) + H2O => CoA + Dodecanoate (n-C12:0) + H+ in the cytosol. Fatty-acid-CoA thioesterase (dodecanoate) (EC 3.1.2.2), no gene assigned. MetaNetX MNXR99128.
- ATP [cytosol] + CoA [cytosol] + H+ [periplasm] + Tetradecanoate (n-C14:0) [periplasm] => AMP [cytosol] + H+ [cytosol] + Diphosphate [cytosol] + Tetradecanoyl-CoA (n-C14:0CoA) [cytosol]. Fatty-acid-CoA ligase (tetradecanoate transport via vectoral Co-A coupling), encoded by k79_424_3 or k79_472_33 or k79_472_46 or k79_519_47 or k79_522_28. MetaNetX MNXR99147.
- H2O + Tetradecanoyl-CoA (n-C14:0CoA) => CoA + H+ + Tetradecanoate (n-C14:0) in the cytosol. Fatty-acid-CoA thioesterase (tetradecanoate) (EC 3.1.2.2), no gene assigned. MetaNetX MNXR99129.
- ATP [cytosol] + CoA [cytosol] + H+ [periplasm] + Tetradecenoate (n-C14:1) [periplasm] => AMP [cytosol] + H+ [cytosol] + Diphosphate [cytosol] + Tetradecenoyl-CoA (n-C14:1CoA) [cytosol]. Fatty-acid-CoA ligase (tetradecenoate transport via vectoral Co-A coupling), encoded by k79_424_3 or k79_472_33 or k79_472_46 or k79_519_47 or k79_522_28. MetaNetX MNXR99149.
- H2O + Tetradecenoyl-CoA (n-C14:1CoA) => CoA + H+ + Tetradecenoate (n-C14:1) in the cytosol. Fatty-acid-CoA thioesterase (tetradecenoate), no gene assigned. MetaNetX MNXR99130.
- ATP [cytosol] + CoA [cytosol] + H+ [periplasm] + Hexadecanoate (n-C16:0) [periplasm] => AMP [cytosol] + H+ [cytosol] + Palmitoyl-CoA (n-C16:0CoA) [cytosol] + Diphosphate [cytosol]. Fatty-acid-CoA ligase (hexadecanoate transport via vectoral Co-A coupling), encoded by k79_424_3 or k79_472_33 or k79_472_46 or k79_519_47 or k79_522_28. Rhea 51716, 51717; MetaNetX MNXR99155.
- H2O + Palmitoyl-CoA (n-C16:0CoA) => CoA + H+ + Hexadecanoate (n-C16:0) in the cytosol. Fatty-acid-CoA thioesterase (hexadecanoate) (EC 3.1.2.2, 3.1.2.22), no gene assigned. Rhea 16645, 16646; KEGG R01274; MetaNetX MNXR99131.
- ATP [cytosol] + CoA [cytosol] + H+ [periplasm] + Hexadecenoate (n-C16:1) [periplasm] => AMP [cytosol] + H+ [cytosol] + Hexadecenoyl-CoA (n-C16:1CoA) [cytosol] + Diphosphate [cytosol]. Fatty-acid-CoA ligase (hexadecenoate transport via vectoral Co-A coupling), encoded by k79_424_3 or k79_472_33 or k79_472_46 or k79_519_47 or k79_522_28. MetaNetX MNXR99158.
- H2O + Hexadecenoyl-CoA (n-C16:1CoA) => CoA + H+ + Hexadecenoate (n-C16:1) in the cytosol. Fatty-acid-CoA thioesterase (hexadecenoate), no gene assigned. MetaNetX MNXR99132.
- ATP [cytosol] + CoA [cytosol] + H+ [periplasm] + Octadecanoate (n-C18:0) [periplasm] => AMP [cytosol] + H+ [cytosol] + Diphosphate [cytosol] + Stearoyl-CoA (n-C18:0CoA) [cytosol]. Fatty-acid-CoA ligase (octadecanoate transport via vectoral Co-A coupling), encoded by k79_424_3 or k79_472_33 or k79_472_46 or k79_519_47 or k79_522_28. Rhea 51720, 51721; MetaNetX MNXR99167.
- H2O + Stearoyl-CoA (n-C18:0CoA) => CoA + H+ + Octadecanoate (n-C18:0) in the cytosol. Fatty-acid-CoA thioesterase (octadecanoate) (EC 3.1.2.2), no gene assigned. Rhea 30139, 30140; KEGG R08174; MetaNetX MNXR99133.
- ATP [cytosol] + CoA [cytosol] + H+ [periplasm] + Octadecenoate (n-C18:1) [periplasm] => AMP [cytosol] + H+ [cytosol] + Octadecenoyl-CoA (n-C18:1CoA) [cytosol] + Diphosphate [cytosol]. Fatty-acid-CoA ligase (octadecenoate transport via vectoral Co-A coupling), encoded by k79_424_3 or k79_472_33 or k79_472_46 or k79_519_47 or k79_522_28. MetaNetX MNXR99173.
- H2O + Octadecenoyl-CoA (n-C18:1CoA) => CoA + H+ + Octadecenoate (n-C18:1) in the cytosol. Fatty-acid-CoA thioesterase (octadecenoate), no gene assigned. MetaNetX MNXR99134.
- ATP [cytosol] + CoA [cytosol] + H+ [periplasm] + Hexanoate (n-C6:0) [periplasm] => AMP [cytosol] + H+ [cytosol] + Hexanoyl-CoA (n-C6:0CoA) [cytosol] + Diphosphate [cytosol]. Fatty-acid-CoA ligase (hexanoate transport via vectoral Co-A coupling), encoded by k79_424_3 or k79_472_33 or k79_472_46 or k79_519_47 or k79_522_28. MetaNetX MNXR99204.
- H2O + Hexanoyl-CoA (n-C6:0CoA) => CoA + H+ + Hexanoate (n-C6:0) in the cytosol. Fatty-acid-CoA thioesterase (hexanoate), no gene assigned. MetaNetX MNXR99139.
- ATP [cytosol] + CoA [cytosol] + H+ [periplasm] + Octanoate (n-C8:0) [periplasm] => AMP [cytosol] + H+ [cytosol] + Octanoyl-CoA (n-C8:0CoA) [cytosol] + Diphosphate [cytosol]. Fatty-acid-CoA ligase (octanoate transport via vectoral Co-A coupling), encoded by k79_424_3 or k79_472_33 or k79_472_46 or k79_519_47 or k79_522_28. Rhea 51824, 51825; MetaNetX MNXR99206.
- Acetyl-CoA + D-Glucosamine 1-phosphate => N-Acetyl-D-glucosamine 1-phosphate + CoA + H+ in the cytosol. Glucosamine-1-phosphate N-acetyltransferase (EC 2.3.1.157, 2.3.1.4), encoded by k79_355_107. MetaNetX MNXR99841.
- N-Acetyl-D-glucosamine 1-phosphate + H+ + UTP => Diphosphate + UDP-N-acetyl-D-glucosamine in the cytosol. UDP-N-acetylglucosamine diphosphorylase (EC 2.7.7.23), encoded by k79_355_107. MetaNetX MNXR105033.
- Phosphoenolpyruvate + UDP-N-acetyl-D-glucosamine => Phosphate + UDP-N-acetyl-3-O-(1-carboxyvinyl)-D-glucosamine in the cytosol. UDP-N-acetylglucosamine 1-carboxyvinyltransferase (EC 2.5.1.7), encoded by k79_355_225. Rhea 18681, 18682; KEGG R00660; MetaNetX MNXR105032.
- H+ + NADPH + UDP-N-acetyl-3-O-(1-carboxyvinyl)-D-glucosamine => NADP+ + UDP-N-acetylmuramate in the cytosol. UDP-N-acetylenolpyruvoylglucosamine reductase (EC 1.3.1.98), encoded by k79_211_43 or k79_305_3. Rhea 12248, 12249; KEGG R03192; MetaNetX MNXR141027.
- L-Alanine + ATP + UDP-N-acetylmuramate => ADP + H+ + Phosphate + UDP-N-acetylmuramoyl-L-alanine in the cytosol. UDP-N-acetylmuramoyl-L-alanine synthetase (EC 6.3.2.8), encoded by k79_928_1 or k79_946_1 or k79_946_4. Rhea 23372, 23373; KEGG R03193; MetaNetX MNXR141024.
- ATP + D-Glutamate + UDP-N-acetylmuramoyl-L-alanine => ADP + H+ + Phosphate + UDP-N-acetylmuramoyl-L-alanyl-D-glutamate in the cytosol. UDP-N-acetylmuramoyl-L-alanyl-D-glutamate synthetase (EC 6.3.2.9), encoded by k79_946_4. Rhea 16429, 16430; KEGG R02783; MetaNetX MNXR105038.
- Meso-2,6-Diaminoheptanedioate + ATP + UDP-N-acetylmuramoyl-L-alanyl-D-glutamate => ADP + H+ + Phosphate + UDP-N-acetylmuramoyl-L-alanyl-D-gamma-glutamyl-meso-2,6-diaminopimelate in the cytosol. UDP-N-acetylmuramoyl-L-alanyl-D-glutamyl-meso-2,6-diaminopimelate synthetase (EC 6.3.2.13), encoded by k79_946_6. MetaNetX MNXR105013.
- D-Glucose 1-phosphate + H+ + UTP => Diphosphate + UDPglucose in the cytosol. UTP-glucose-1-phosphate uridylyltransferase (irreversible) (EC 2.7.7.64, 2.7.7.9), encoded by k79_188_58 or k79_801_22. Rhea 19889, 19890; KEGG R00289; MetaNetX MNXR143121.
- D-Fructose 6-phosphate + L-Glutamine => D-Glucosamine 6-phosphate + L-Glutamate in the cytosol. Glutamine-fructose-6-phosphate transaminase (EC 2.6.1.16), encoded by k79_294_6. MetaNetX MNXR100107.
- D-Glucosamine 1-phosphate <=> D-Glucosamine 6-phosphate in the cytosol. Phosphoglucosamine mutase (EC 5.4.2.10), encoded by k79_211_65 or k79_913_21. Rhea 23424, 23425; KEGG R02060; MetaNetX MNXR102526.
- D-Glutamate <=> L-Glutamate in the cytosol. Glutamate racemase (EC 5.1.1.3), encoded by k79_522_15. Rhea 12813, 12814; KEGG R00260; MetaNetX MNXR100288.
- GDP + H+ + D-Mannose 1-phosphate => GDP-D-mannose + Phosphate in the cytosol. Mannose-1-phosphate guanylyltransferase (GDP) (EC 2.7.7.22), encoded by k79_1147_1 or k79_646_9 or k79_675_39. Rhea 12905, 12906; KEGG R00883; MetaNetX MNXR101376.
- H2O + 1D-myo-Inositol 1-phosphate => Myo-Inositol + Phosphate in the cytosol. Myo-inositol 1-phosphatase (EC 3.1.3.25), encoded by k79_186_25 or k79_428_52 or k79_682_8. Rhea 27670, 27671; KEGG R01185; MetaNetX MNXR101570.
- H2O + Undecaprenyl diphosphate => H+ + Phosphate + Undecaprenyl phosphate in the cytosol. Undecaprenyl-diphosphatase, encoded by k79_222_16 or k79_702_8. Rhea 17069, 17070; MetaNetX MNXR105042.
- H2O + Undecaprenyl diphosphate => H+ + Phosphate + Undecaprenyl phosphate in the extracellular space. Undecaprenyl-diphosphatase (periplasm), encoded by k79_222_16. Rhea 17069, 17070; MetaNetX MNXR105042.